De Novo Triacylglycerol Biosynthesis TG(a-21:0/16:0/i-13:0) (SMP0103149, PW104189)

Organism: Mus musculus
Category: Metabolic

Summary:
A triglyceride (TG, triacylglycerol, TAG, or triacylglyceride) is an ester derived from glycerol and three fatty acids. Triglycerides are the main constituents of body fat in humans and other animals, as well as vegetable fat. They are also present in the blood to enable the bidirectional transference of adipose fat and blood glucose from the liver, and are a major component of human skin oils (Wikipedia). De novo biosynthesis of triglycerides is also known as the phosphatidic acid pathway, and it is mainly associated with the liver and adipose tissue. All membrane-localized enzymes are coloured dark green in the image. First, dihydroxyacetone phosphate (or glycerone phosphate) from glycolysis is used by the cytosolic enzyme glycerol-3-phosphate dehydrogenase [NAD(+)] to synthesize sn-glycerol 3-phosphate. Second, the mitochondrial outer membrane enzyme glycerol-3-phosphate acyltransferase esterifies an acyl-group to the sn-1 position of sn-glycerol 3-phosphate to form 1-acyl-sn-glycerol 3-phosphate (lysophosphatidic acid or LPA). The next three steps are localized to the endoplasmic reticulum membrane. The enzyme 1-acyl-sn-glycerol-3-phosphate acyltransferase converts LPA into phosphatidic acid (1,2-diacyl-sn-glycerol 3-phosphate) by esterifying an acyl-group to the sn-2 position of the glycerol backbone. Next, magnesium-dependent phosphatidate phosphatase catalyzes the conversion of phosphatidic acid into diacylglycerol. Last, the enzyme diacylglycerol O-acyltransferase synthesizes triacylglycerol from diacylglycerol and a fatty acyl-CoA.

Proteins:
Diacylglycerol O-acyltransferase 1 (Dgat1, Q9Z2A7); Glycerol-3-phosphate acyltransferase 1, mitochondrial (Gpam, Q61586); Phosphatidate phosphatase LPIN1 (Lpin1, Q91ZP3); 1-acyl-sn-glycerol-3-phosphate acyltransferase beta (Agpat2, Q8K3K7); Glycerol-3-phosphate dehydrogenase [NAD(+)], cytoplasmic (Gpd1, P13707)

Metabolites:
Anteisoheneicosanoyl-CoA; Coenzyme A; DG(a-21:0/16:0/0:0); Dihydroxyacetone phosphate; Glycerol 3-phosphate; Hydrogen Ion; Isotridecanoyl-CoA; LPA(a-21:0/0:0); NAD; NADH; PA(a-21:0/16:0); Palmityl-CoA; Phosphate; TG(a-21:0/16:0/i-13:0); Water

Steps:
1. NADH + Dihydroxyacetone phosphate + Hydrogen Ion => NAD + Glycerol 3-phosphate; catalysed by Glycerol-3-phosphate dehydrogenase [NAD(+)], cytoplasmic (Gpd1)
2. Anteisoheneicosanoyl-CoA + Glycerol 3-phosphate => Coenzyme A + LPA(a-21:0/0:0); catalysed by Glycerol-3-phosphate acyltransferase 1, mitochondrial (Gpam)
3. Transport: LPA(a-21:0/0:0) [Mitochondrial Outer Membrane] => LPA(a-21:0/0:0) [Endoplasmic Reticulum Membrane]
4. Palmityl-CoA + LPA(a-21:0/0:0) => Coenzyme A + PA(a-21:0/16:0); catalysed by 1-acyl-sn-glycerol-3-phosphate acyltransferase beta (Agpat2)
5. Water + PA(a-21:0/16:0) => DG(a-21:0/16:0/0:0) + Phosphate; catalysed by Phosphatidate phosphatase LPIN1 (Lpin1)
6. DG(a-21:0/16:0/0:0) + Isotridecanoyl-CoA => Coenzyme A + TG(a-21:0/16:0/i-13:0); catalysed by Diacylglycerol O-acyltransferase 1 (Dgat1)

Linked pathways:
Glycolysis via Dihydroxyacetone phosphate